EMBL GEMs Elusimicrobium minutum Pei191: genome-scale metabolic model of Elusimicrobium minutum Pei191
Built automatically with CarveMe from the RefSeq genome (Machado et al. 2018, PMID 30192979).

The model has 1135 reactions, 909 metabolites and 347 genes. Metabolites by compartment: cytosol 634, periplasm 163, extracellular space 112.
The model file names no subsystems; reactions are grouped by the subsystem or pathway that their identifiers have in BiGG, VMH, KEGG or MetaCyc, so a group may be only a fragment of its pathway.

Subsystems (reactions, genes):
- Glycerophospholipid metabolism: 136, 15
- Exchange and demand reactions: 113, 0
- Cell Envelope Biosynthesis: 91, 21
- Transport, Inner Membrane: 89, 15
- Cofactor and Prosthetic Group Biosynthesis: 75, 43
- Nucleotide Salvage Pathway: 71, 30
- Transport, Outer Membrane Porin: 52, 4
- Lipopolysaccharide Biosynthesis / Recycling: 50, 25
- Alternate Carbon Metabolism: 45, 35
- Transport: 44, 15
- Transport, extracellular: 26, 7
- Murein Recycling: 25, 11
- Purine and Pyrimidine Biosynthesis: 22, 24
- Glycolysis / Gluconeogenesis: 17, 18
- Inorganic Ion Transport and Metabolism: 14, 8
- Transport, Outer Membrane: 13, 2
- Arginine and proline metabolism: 13, 10
- Threonine and Lysine Metabolism: 13, 13
- Methionine Metabolism: 12, 5
- Tyrosine, Tryptophan, and Phenylalanine Metabolism: 12, 9
- Reactions with no subsystem: 11, 6
- Histidine metabolism: 11, 10
- Murein Biosynthesis: 11, 5
- Folate Metabolism: 10, 7
- Glycine and Serine Metabolism: 9, 9
- Membrane Metabolism: 9, 0
- Pyruvate metabolism: 8, 5
- Cysteine Metabolism: 7, 6
- Membrane Lipid Metabolism: 6, 0
- Amino acids and related molecules: 6, 2
- Fatty Acid Metabolism: 6, 0
- Energy Metabolism: 6, 6
- Citric Acid Cycle: 4, 4
- Central Metabolism: 4, 3
- Anaplerotic Reactions: 4, 3
- NAD Metabolism: 4, 4
- Pentose phosphate pathway: 4, 3
- Fatty Acid Degradation: 3, 2
- Nucleotide Metabolism: 3, 3
- Alanine and Aspartate Metabolism: 3, 3
- Sulfur metabolism: 3, 0
- Aromatic Compound degradation: 3, 0
- Butanoate metabolism: 3, 2
- Pyrimidine metabolism: 3, 2
- Folate biosynthesis: 3, 2
- Fatty acid activation: 3, 1
- Glutamate metabolism: 3, 3
- Nitrogen metabolism: 3, 1
- Methylglyoxal Metabolism: 3, 3
- Amino Acid Metabolism: 3, 1
- Valine, leucine, and isoleucine metabolism: 3, 1
- Lipids: 2, 1
- Fatty acid synthesis: 2, 0
- Oxidative Phosphorylation: 2, 4
- Polyprenyl Metabolism: 2, 1
- Biomass and maintenance functions: 2, 2
- Nucleotides: 1, 1
- IMP Biosynthesis: 1, 1
- Glycerolipid metabolism: 1, 1
- Phenylalanine, tyrosine and tryptophan biosynthesis: 1, 0
- Alternate Carbon and Nitrogen source, Amines and Polyamines Metabolism: 1, 0
- Other Amino Acid Metabolism: 1, 1
- Secondary transporters: 1, 0
- Fructose and mannose metabolism: 1, 0
- Phosphate and sulfur: 1, 0
- Membrane bioenergetics: 1, 1
- Galactose metabolism: 1, 1
- Putative Transporters: 1, 1
- Glyoxylate Metabolism: 1, 1
- Glyoxylate and dicarboxylate metabolism: 1, 1
- Calvin cycle/Pentose phosphate pathway: 1, 0
- Glycine, serine, alanine, and threonine metabolism: 1, 1
- Citrate cycle (TCA cycle): 1, 1
- Anaplerotic Pathway: 1, 0
- Glycine, serine and threonine metabolism: 1, 0
- Starch and sucrose metabolism: 1, 1
- Vitamins and Cofactor Biosynthesis: 1, 1
- Photosynthesis: 1, 1
- 1 2 Propanediol Catabolism: 1, 0
- Purine metabolism: 1, 1
- Valine, leucine and isoleucine degradation: 1, 0
- Propanoate metabolism: 1, 1
- CoA Biosynthesis: 1, 0
- Alanine, aspartate and glutamate metabolism: 1, 0
- Tryptophan metabolism: 1, 1
- UREA CYCLE: 1, 0

Biomass reaction Biomass reaction: 0.000215957 10-Formyltetrahydrofolate + 0.497466 L-Alanine + 0.000215957 S-Adenosyl-L-methionine + 0.286451 L-Arginine + 0.233442 L-Asparagine + 0.233442 L-Aspartate + 52.4155 ATP + 0.00504062 Calcium + 0.00504062 Chloride + 0.000557809 Coenzyme A + 9.68419e-05 Co2+ + 0.129292 CTP + 0.000686609 Cu2+ + 0.0886878 L-Cysteine + 0.0253397 DATP + 0.0261638 DCTP + 0.0261638 DGTP + 0.0253397 DTTP + 0.000215957 Flavin adenine dinucleotide oxidized + 0.00650293 Fe2+ + 0.00756142 Fe3+ + 0.254849 L-Glutamine + 0.254849 L-Glutamate + 0.59329 Glycine + 0.208303 GTP + 47.0666 H2O + 0.0917461 L-Histidine + 0.281354 L-Isoleucine + 0.189029 Potassium + 0.436303 L-Leucine + 0.332324 L-Lysine + 0.148832 L-Methionine + 0.00840103 Magnesium + 0.000215957 5,10-Methylenetetrahydrofolate + 0.000669178 Mn2+ + 9.68419e-05 Menaquinol 8 + 0.00177318 Nicotinamide adenine dinucleotide + 0.000432883 Nicotinamide adenine dinucleotide phosphate + 0.179414 L-Phenylalanine + 0.214074 L-Proline + 0.000215957 Pyridoxal 5'-phosphate + 0.000215957 Riboflavin + 0.208977 L-Serine + 0.004201 Sulfate + 0.000215957 5,6,7,8-Tetrahydrofolate + 0.000215957 Thiamine diphosphate + 0.245675 L-Threonine + 0.0550478 L-Tryptophan + 0.133541 L-Tyrosine + 0.0968419 Undecaprenyl-diphospho-N-acetylmuramoyl-(N-acetylglucosamine)-L-ala-D-glu-meso-2,6-diaminopimeloyl-D-ala-D-ala + 0.139553 UTP + 0.409798 L-Valine + 0.000330231 Zinc => 52.2462 ADP + 52.2462 H+ + 52.242 Phosphate + 0.749462 Diphosphate